Cardiolipin Biosynthesis CL(15:0/19:0/a-21:0/a-25:0) (SMP0222086)

Organism: Homo sapiens
Category: Metabolic

Summary
Cardiolipin (CL) is an important component of the inner mitochondrial membrane where it constitutes about 20% of the total lipid composition. It is essential for the optimal function of numerous enzymes that are involved in mitochondrial energy metabolism (Wikipedia). Cardiolipin biosynthesis occurs mainly in the mitochondria, but there also exists an alternative synthesis route for CDP-diacylglycerol that takes place in the endoplasmic reticulum. This second route may supplement this pathway. All membrane-localized enzymes are coloured dark green in the image. First, dihydroxyacetone phosphate (or glycerone phosphate) from glycolysis is used by the cytosolic enzyme glycerol-3-phosphate dehydrogenase [NAD(+)] to synthesize sn-glycerol 3-phosphate. Second, the mitochondrial outer membrane enzyme glycerol-3-phosphate acyltransferase esterifies an acyl-group to the sn-1 position of sn-glycerol 3-phosphate to form 1-acyl-sn-glycerol 3-phosphate (lysophosphatidic acid or LPA). Third, the enzyme 1-acyl-sn-glycerol-3-phosphate acyltransferase converts LPA into phosphatidic acid (PA or 1,2-diacyl-sn-glycerol 3-phosphate) by esterifying an acyl-group to the sn-2 position of the glycerol backbone. PA is then transferred to the inner mitochondrial membrane to continue cardiolipin synthesis. Fourth, magnesium-dependent phosphatidate cytidylyltransferase catalyzes the conversion of PA into CDP-diacylglycerol. Fifth, CDP-diacylglycerol--glycerol-3-phosphate 3-phosphatidyltransferase synthesizes phosphatidylglycerophosphate (PGP). Sixth, phosphatidylglycerophosphatase and protein-tyrosine phosphatase dephosphorylates PGP to form phosphatidylglycerol (PG). Last, cardiolipin synthase catalyzes the synthesis of cardiolipin by transferring a phosphatidyl group from a second CDP-diacylglycerol to PG. It requires a divalent metal cation cofactor.

Reactions among these elements
1. Dihydroxyacetone phosphate + NADH => Glycerol 3-phosphate + NAD; enzyme: Glycerol-3-phosphate dehydrogenase [NAD(+)], cytoplasmic (GPD1)
2. CDP-DG(15:0/15:0) + Glycerol 3-phosphate => PGP(15:0/15:0) + Cytidine monophosphate; enzyme: CDP-diacylglycerol--glycerol-3-phosphate 3-phosphatidyltransferase, mitochondrial

Proteins
Glycerol-3-phosphate dehydrogenase [NAD(+)], cytoplasmic (GPD1, P21695); 1-Acyl-sn-glycerol-3-phosphate acyltransferase epsilon (AGPAT5, Q9NUQ2); Phosphatidate cytidylyltransferase 2 (CDS2, O95674); CDP-diacylglycerol--glycerol-3-phosphate 3-phosphatidyltransferase, mitochondrial (PGS1, Q32NB8); Phosphatidylglycerophosphatase and protein-tyrosine phosphatase 1 (PTPMT1, Q8WUK0); Cardiolipin synthase (CRLS1, Q9UJA2); Glycerol-3-phosphate acyltransferase

Genes in the diagram
GPAM

Metabolites
CDP-DG(15:0/15:0); Coenzyme A; Cytidine monophosphate; Cytidine triphosphate; Dihydroxyacetone phosphate; Glycerol 3-phosphate; Hydrogen Ion; LysoPA(15:0/0:0); NAD; NADH; Oleoyl-CoA; PA(15:0/15:0); PG(16:0/16:0); PGP(15:0/15:0); Phosphate; Pyrophosphate; Tetradecanoyl-CoA ; Water

References
PMID 16678169, PMID 21173190, PMID 22409430, PMID 18238778, PMID 24549054, PMID 7772607, PMID 14702039, PMID 17974005